Arginine and proline metabolism in Helicobacter pylori Hp A 16
Subsystem of AGORA2 Helicobacter pylori Hp A 16, a genome-scale metabolic model of Helicobacter pylori Hp A 16, version 2.01. It holds 24 reactions and 32 genes.
Reactions are grouped by the subsystem they have in other AGORA2 strains.

1. 1-Pyrroline-4-hydroxy-2-carboxylate aminohydrolase (decyclizing), EC 3.5.4.22
   1-Pyrroline-4-hydroxy-2-carboxylate + H2O + H+ ⇌ 2,5-Dioxopentanoate + Ammonium  (cytoplasm)
   Genes: AYS11_RS07780
   MetaNetX MNXR93752

2. 5-deoxyadenosine nuclosidase
   5-Deoxyadenosine + H2O → 5-deoxyribose + Adenine  (cytoplasm)

3. N-acetylornithine carbamoyltransferase, EC 2.1.3.9
   N(2)-acetyl-L-ornithine + Carbamoyl phosphate → N-Acetyl-L-citrulline + phosphate  (cytoplasm)
   Genes: WP_001239850.1 or AYS11_RS02175
   MetaNetX MNXR8742

4. Adenosylmethionine Decarboxylase, EC 4.1.1.50
   S-Adenosyl-L-methionine + H+ → S-Adenosylmethioninamine + CO2  (cytoplasm)
   Rhea 15984; KEGG R00178; MetaNetX MNXR95455

5. amidase, EC 3.5.1.4
   4-Guanidinobutanamide + H2O → 4-Guanidinobutanoate + Ammonium  (cytoplasm)
   Genes: AYS11_RS01870
   MetaNetX MNXR81677

6. L-Arginine:glycine amidinotransferase
   4-Aminobutanoate + L-arginine ⇌ 4-Guanidinobutanoate + Ornithine  (cytoplasm)
   Genes: AYS11_RS07725 or WP_001155001.1

7. ornithine transaminase, EC 2.6.1.13
   2-Oxoglutarate + Ornithine → L-Glutamate 5-semialdehyde + L-glutamate  (cytoplasm)
   MetaNetX MNXR32050

8. amidase, EC 3.5.1.4
   H2O + 2-Phenylacetamide → Ammonium + phenylacetate  (cytoplasm)
   Genes: AYS11_RS01870
   MetaNetX MNXR81678

9. amidase, EC 3.5.1.4
   Acetamide + H2O → Acetate + Ammonium  (cytoplasm)
   Genes: AYS11_RS01870
   MetaNetX MNXR81680

10. amidase, EC 3.5.1.4
   Acrylamide + H2O → acrylate + Ammonium  (cytoplasm)
   Genes: AYS11_RS01870
   MetaNetX MNXR81681

11. arginine decarboxylase, EC 4.1.1.19
   L-arginine + H+ → agmatinium(2+) + CO2  (cytoplasm)
   Genes: AYS11_RS03085 or WP_001158584.1
   MetaNetX MNXR778

12. Agmantine deiminase, EC 3.5.3.12
   agmatinium(2+) + H2O → N-Carbamoylputrescine + Ammonium  (cytoplasm)
   Genes: AYS11_RS00630 or WP_000827183.1
   MetaNetX MNXR81576

13. Creatinine iminohydrolase
   creatinine + H2O + H+ ⇌ N-Methylhydantoin + Ammonium  (cytoplasm)
   Genes: AYS11_RS04690 or AYS11_RS04680 or WP_000825027.1

14. L-Erythro-4-Hydroxyglutamate:2-Oxoglutarate Aminotransferase, EC 2.6.1.1
   2-Oxoglutarate + erythro-4-hydroxy-L-glutamate(1-) → 4-hydroxy-2-oxoglutarate(2-) + L-glutamate  (cytoplasm)
   Genes: WP_001147077.1 or AYS11_RS04025
   MetaNetX MNXR33771

15. 2-dehydro-3-deoxy-phosphogluconate aldolase, EC 4.1.2.14
   4-hydroxy-2-oxoglutarate(2-) ⇌ glyoxylate + Pyruvate  (cytoplasm)
   Genes: (AYS11_RS02735 and AYS11_RS02735) or AYS11_RS02735
   MetaNetX MNXR1487

16. gamma-glutamyl-gamma aminobutyric acid dehydrogenase, EC 1.2.1.-
   gamma-glutamyl-gamma-butyraldehyde + H2O + NADP+ ⇌ gamma-glutamyl-gamma aminobutyric acid + 2 H+ + NADPH  (cytoplasm)
   Genes: WP_000860883.1 or AYS11_RS06330
   MetaNetX MNXR2598

17. Gamma-glutamyl-gamma aminobutyric acid dehydrogenase, NAD, EC 1.2.1.-
   gamma-glutamyl-gamma-butyraldehyde + H2O + NAD+ ⇌ gamma-glutamyl-gamma aminobutyric acid + 2 H+ + NADH  (cytoplasm)
   Genes: AYS11_RS06330 or WP_000860883.1
   MetaNetX MNXR85589

18. Glutathionylspermidine synthetase, EC 6.3.1.8
   ATP + Reduced glutathione + Spermidine → ADP + Glutathionylspermidine + H+ + phosphate  (cytoplasm)
   Genes: WP_001197213.1
   MetaNetX MNXR2823

19. methylthioadenosine nucleosidase, EC 3.2.2.16
   5-Methylthioadenosine + H2O → 5-Methylthio-D-ribose + Adenine  (cytoplasm)
   MetaNetX MNXR3638

20. L-ProlineNADP+ 5-oxidoreductase, EC 1.5.1.2
   NADP+ + L-proline ⇌ 1-Pyrroline-5-carboxylate + 2 H+ + NADPH  (cytoplasm)
   Genes: WP_000404505.1 or AYS11_RS06180
   MetaNetX MNXR7299

21. L-ProlineNAD+ 5-Oxidoreductase, EC 1.5.1.2, 1.5.99.8
   NAD+ + L-proline → 1-Pyrroline-5-carboxylate + 2 H+ + NADH  (cytoplasm)
   Genes: AYS11_RS06180 or WP_000404505.1
   Rhea 14108; KEGG R01248; MetaNetX MNXR102303

22. Proline Dehydrogenase, EC 1.5.-.-, 1.5.99.8
   FAD + L-proline → 1-Pyrroline-5-carboxylate + FADH2 + H+  (cytoplasm)
   Genes: AYS11_RS00665
   KEGG R10507; MetaNetX MNXR103187

23. Proline dehydrogenase (trans-4-Hydroxy-L-proline), EC 1.5.99.8
   trans-4-hydroxy-L-proline + FAD ⇌ L-1-Pyrroline-3-hydroxy-5-carboxylate + FADH2 + H+  (cytoplasm)
   Genes: AYS11_RS00665
   MetaNetX MNXR85051

24. urease, EC 3.5.1.5
   H2O + 2 H+ + Urea → CO2 + 2 Ammonium  (cytoplasm)
   Genes: (AYS11_RS00760 and AYS11_RS00760 and AYS11_RS00755) or ((WP_000357452.1 or AYS11_RS00740) and AYS11_RS00730 and (WP_000238762.1 or AYS11_RS00735) and (AYS11_RS00745 or WP_000583091.1)) or AYS11_RS04465
   MetaNetX MNXR84402

Genes: AYS11_RS07780, WP_001239850.1, AYS11_RS02175, AYS11_RS00630, WP_000827183.1, AYS11_RS01870, AYS11_RS07725, WP_001155001.1, AYS11_RS03085, WP_001158584.1, AYS11_RS04690, AYS11_RS04680, WP_000825027.1, AYS11_RS02735, WP_001147077.1, AYS11_RS04025, WP_000860883.1, AYS11_RS06330, WP_001197213.1, WP_000404505.1, AYS11_RS06180, AYS11_RS00665, AYS11_RS00760, AYS11_RS00755, WP_000357452.1, AYS11_RS00740, AYS11_RS00730, WP_000238762.1, AYS11_RS00735, AYS11_RS00745, WP_000583091.1, AYS11_RS04465